A KEGG organism pathway
Organism: Vibrio cholerae O1 El Tor N16961 (Prokaryotes > Bacteria > other Gammaproteobacteria > Vibrio)
Genes are placed on KEGG's reference pathway by orthology. The organism may not use every step.

Reactions
D-Glucose 1-phosphate <=> D-Glucose 6-phosphate (R08639, EC 5.4.2.2). Catalysed by phosphoglucomutase: VC_2095.
1D-myo-Inositol 3-phosphate => myo-Inositol. 1D-myo-Inositol 3-phosphate + H2O <=> myo-Inositol + Orthophosphate (R01187, EC 3.1.3.25). Catalysed by myo-inositol-1(or 4)-monophosphatase: VC_0745.

Compounds on the reference map, across all species
D-Glucose; D-Glucose 6-phosphate; D-Glucose 1-phosphate; myo-Inositol; Streptomycin; dTDP-4-dehydro-beta-L-rhamnose; 2,4,6/3,5-Pentahydroxycyclohexanone; dTDP-glucose; Streptidine 6-phosphate; Streptomycin 6-phosphate; 1-Amino-1-deoxy-scyllo-inositol; Dihydrostreptomycin 6-phosphate; 1-Amino-1-deoxy-scyllo-inositol 4-phosphate; 1-Guanidino-1-deoxy-scyllo-inositol 4-phosphate; 1D-1-Guanidino-3-amino-1,3-dideoxy-scyllo-inositol; dTDP-L-rhamnose; dTDP-L-dihydrostreptose; 1D-myo-Inositol 3-phosphate; 1-Guanidino-1-deoxy-scyllo-inositol; 1D-1-Guanidino-1-deoxy-3-dehydro-scyllo-inositol; O-(1->4)-alpha-L-Dihydrostreptosyl-streptidine 6-phosphate; NDP-N-methyl-L-glucosamine; N1-Amidinostreptamine 6-phosphate; dTDP-4-oxo-6-deoxy-D-glucose

The pathway described above: Streptomycin biosynthesis - Vibrio cholerae O1 El Tor N16961
KEGG pathway vch00521
Class: Metabolism > Biosynthesis of other secondary metabolites

Streptomycin is an aminocyclitol-aminoglycoside antibiotic produced by Streptomyces griseus. Streptomycin consists of aminocyclitol (streptidine), 6-deoxyhexose (streptose), and N-methyl-L-glucosamine moieties, which are formed by independent biosynthetic pathways. All of the moieties are derived from D-glucose. The streptidine moiety is synthesized via myo-inositol, which is then oxidized at C-1 and transaminated to give scyllo-inosamine. After phosphorylation, the compound is transamidinated by arginine. The same procedure is repeated at the C-3 position. The streptose moiety is made from D-glucose via a dTDP-glucose pathway. The exact biosynthetic route for the N-methyl-L-glucosamine moiety is unknown, though the biosynthetic gene cluster have been proposed.

Drugs
Streptomycin (INN)
